One subsystem of P2_C10 (Mvgnu/glyclact), a genome-scale metabolic model of an organism or community that the file does not name: 11 reactions and 16 genes.
The model file names no subsystems; reactions are grouped by the subsystem or pathway that their identifiers have in BiGG, VMH, KEGG or MetaCyc, so a group may be only a fragment of its pathway.

reaction | equation | compartment | EC | gene rule | PMID
D-serine dehydrogenase | NADP+ + D-Serine <-> 2-Aminomalonate semialdehyde + H+ + NADPH | cytosol | - | JGCNIGKH_01974 | -
L-serine dehydrogenase | NADP+ + L-Serine <-> 2-Aminomalonate semialdehyde + H+ + NADPH | cytosol | 1.1.1.276 | JGCNIGKH_01974 | -
Glycerate kinase | ATP + (R)-Glycerate -> D-Glycerate 2-phosphate + ADP + H+ | cytosol | 2.7.1.165, 2.7.1.31 | JGCNIGKH_00188 | -
Phosphoglycerate dehydrogenase | 3-Phospho-D-glycerate + NAD+ -> 3-Phosphohydroxypyruvate + H+ + NADH | cytosol | 1.1.1.95 | JGCNIGKH_01998 or JGCNIGKH_02137 or JGCNIGKH_03423 or (JGCNIGKH_01718 and JGCNIGKH_02137) | -
Phosphoserine transaminase | 3-Phosphohydroxypyruvate + L-Glutamate -> 2-Oxoglutarate + O-Phospho-L-serine | cytosol | 2.6.1.52 | JGCNIGKH_00746 | -
Phosphoserine phosphatase (L-serine) | H2O + O-Phospho-L-serine -> Phosphate + L-Serine | cytosol | 3.1.3.3 | JGCNIGKH_00089 or JGCNIGKH_01328 or (JGCNIGKH_01328 and JGCNIGKH_02177) | -
Glycine hydroxymethyltransferase, reversible | L-Serine + 5,6,7,8-Tetrahydrofolate <-> Glycine + H2O + 5,10-Methylenetetrahydrofolate | cytosol | 2.1.2.1 | JGCNIGKH_03084 | -
L-serine deaminase | L-Serine -> Ammonium + Pyruvate | cytosol | 4.3.1.15, 4.3.1.17, 4.3.1.19 | JGCNIGKH_02710 or JGCNIGKH_03205 | -
Sarcosine oxidase | H2O + O2 + Sarcosine -> Formaldehyde + Glycine + Hydrogen peroxide | cytosol | 1.5.3.1 | JGCNIGKH_00541 or JGCNIGKH_02193 | -
D-serine deaminase | D-Serine -> Ammonium + Pyruvate | cytosol | 4.3.1.18 | JGCNIGKH_02710 | -
L-threonine dehydrogenase | NAD+ + L-Threonine -> L-2-Amino-3-oxobutanoate + H+ + NADH | cytosol | 1.1.1.103 | JGCNIGKH_00394 | -

Genes: JGCNIGKH_01974, JGCNIGKH_03084, JGCNIGKH_00188, JGCNIGKH_01998, JGCNIGKH_02137, JGCNIGKH_03423, JGCNIGKH_01718, JGCNIGKH_00746, JGCNIGKH_00089, JGCNIGKH_01328, JGCNIGKH_02177, JGCNIGKH_00541, JGCNIGKH_02193, JGCNIGKH_02710, JGCNIGKH_03205, JGCNIGKH_00394

Subsystem: Glycine and Serine Metabolism